Cardiolipin Biosynthesis CL(16:1(9Z)/16:1(9Z)/16:1(11Z)/18:1(11Z)) (SMP0011981, PW012839)

Organism: Saccharomyces cerevisiae
Category: Metabolic

Description:
The biosynthesis of cardiolipin (CL) begins in the endoplasmic reticulum. Glycerone phosphate interacts with an NADPH resulting in the release of NADP and glycerol 3-phosphate. Glycerol 3-phosphate reacts with glycerol-3-phosphate O-acyltransferase resulting in the release of 1-acyl-sn-glycerol 3-phosphate (lysophosphatidic acid or LysoPA). The resulting compound reacts with an acyl-CoA via lysophosphatidate acyltransferase, resulting in the release of a phosphatidic acid (PA or 1,2-diacyl-sn-glycerol 3-phosphate). Phosphatidic acid is transported to the mitochondrial outer membrane. Once in, it gets transported into the mitochondrial inner membrane. The phosphatidic acid reacts with cytidine triphosphate through a phosphatidate cytidyltransferase resulting in the release of a CDP-diacylglycerol (CDP-DG). The resulting compound reacts with a glycerol 3-phosphate through a CDP-diacylglycerol-glycerol-3-phosphate 3-phosphatidyltransferase resulting in the release of cytidine monophosphate and phosphatidylglycerophosphate (PGP). PGP reacts with phosphatidylglycerophosphatase GEP4 resulting in the release of phosphatidylglycerol (PG). PG reacts with a CDP-DG through a cardiolipin synthase resulting in the release of CL and cytidine monophosphate. Cardiolipin remodelling begins with the removal of an acyl chain to form 1-monolysocardiolipin (1-MLCL) via the lipase Cld1p. This is followed by the enzyme Taz1p transferring an acyl chain from a phospholipid (e.g. phosphatidylcholine) to reform cardiolipin.

Steps:
1. Hydrogen Ion + Glycerone phosphate + NADPH => NADP + Glycerol 3-phosphate
2. (2E)-Hexadecenoyl-CoA + Glycerol 3-phosphate => Coenzyme A + 1-palmitoylglycerol 3-phosphate; catalysed by Glycerol-3-phosphate O-acyltransferase (GPT2, SCT1)
3. Palmityl-CoA + 1-palmitoylglycerol 3-phosphate => Coenzyme A + PA(16:1(9Z)/16:1(9Z)); catalysed by oleoyl-CoA: lysophosphatidate acyltransferase (LOA1, ALE1, TGL4, SLC1, TGL5)
4. Transport: PA(16:1(9Z)/16:1(9Z)) [Endoplasmic Reticulum] => PA(16:1(9Z)/16:1(9Z)) [Mitochondrial Outer Membrane]; transporter: ERMES COMPLEX (MMM1, MDM12, MDM10, MDM34)
5. Transport: PA(16:1(9Z)/16:1(9Z)) [Mitochondrial Outer Membrane] => PA(16:1(9Z)/16:1(9Z)) [Inner Membrane]; transporter: Ups1/Mdm35p heterodimer (UPS1, MDM35)
6. Cytidine triphosphate + Hydrogen Ion + PA(16:1(9Z)/16:1(9Z)) => CDP-DG(16:1(9Z)/16:1(9Z)) + Pyrophosphate; catalysed by Phosphatidate cytidylyltransferase (CDS1, TAM41); EC 2.7.7.41
7. CDP-DG(16:1(9Z)/16:1(9Z)) + Glycerol 3-phosphate => Cytidine monophosphate + PGP(16:1(9Z)/16:1(9Z)) + Hydrogen Ion; catalysed by CDP-diacylglycerol--glycerol-3-phosphate 3-phosphatidyltransferase (PGS1); EC 2.7.8.5
8. PGP(16:1(9Z)/16:1(9Z)) + Water => PG(16:1(9Z)/16:1(9Z)) + Phosphate; catalysed by Phosphatidylglycerophosphatase GEP4, mitochondrial (GEP4); EC 3.1.3.27
9. PG(16:1(9Z)/16:1(9Z)) + CDP-DG(16:1(11Z)/18:1(11Z)) => Cytidine monophosphate + CL(16:1(9Z)/16:1(9Z)/16:1(11Z)/18:1(11Z)) + Hydrogen Ion; catalysed by Cardiolipin synthase (CMP-forming) (CRD1); EC 2.7.8.41
10. CL(16:1(9Z)/16:1(9Z)/16:1(11Z)/18:1(11Z)) => CL(16:1(9Z)/16:1(9Z)/16:1(11Z)/18:1(11Z)) (the change is not specified)
11. CL(16:1(9Z)/16:1(9Z)/16:1(11Z)/18:1(11Z)) => 1-MLCL(0:0/16:0/16:0/16:0); catalysed by lipase Cldp1 (CENPK1137D_3078)
12. 1-MLCL(0:0/16:0/16:0/16:0) => 2-MLCL(16:0/16:0/16:0/0:0)
13. 2-MLCL(16:0/16:0/16:0/0:0) => 2-MLCL(16:0/16:0/16:0/0:0) (the change is not specified)
14. 2-MLCL(16:0/16:0/16:0/0:0) => CL(16:1(9Z)/16:1(9Z)/16:1(11Z)/18:1(11Z)); catalysed by transacylase Taz1p (CENPK1137D_1833)

Proteins:
Glycerol-3-phosphate O-acyltransferase 2 (GPT2, P36148); Glycerol-3-phosphate O-acyltransferase 1 (SCT1, P32784); acyl-CoA:lyso-phospholipid acyltransferase (ALE1, Q08548); Probable 1-acyl-sn-glycerol-3-phosphate acyltransferase (SLC1, P33333); Lipase 4 (TGL4, P36165); Lysophosphatidic acid:oleoyl-CoA acyltransferase 1 (LOA1, Q06508); Lipase 5 (TGL5, Q12043); CDP-diacylglycerol--glycerol-3-phosphate 3-phosphatidyltransferase (PGS1, P25578); Phosphatidate cytidylyltransferase, mitochondrial (TAM41, P53230); Phosphatidylglycerophosphatase GEP4, mitochondrial (GEP4, P38812); Protein UPS1, mitochondrial (UPS1, Q05776); Mitochondrial distribution and morphology protein 34 (MDM34, P53083); Phosphatidate cytidylyltransferase (CDS1, P38221); Mitochondrial distribution and morphology protein 35 (MDM35, O60200); Maintenance of mitochondrial morphology protein 1 (MMM1, P41800); Mitochondrial distribution and morphology protein 10 (MDM10, P18409); Mitochondrial distribution and morphology protein 12 (MDM12, Q92328); Cardiolipin synthase (CMP-forming) (CRD1, Q07560); lipase Cldp1 (CENPK1137D_3078, N1P9W4); transacylase Taz1p (CENPK1137D_1833, N1NWI7)

Metabolites:
(2E)-Hexadecenoyl-CoA; 1-MLCL(0:0/16:0/16:0/16:0); 1-palmitoylglycerol 3-phosphate; 2-MLCL(16:0/16:0/16:0/0:0); CDP-DG(16:1(11Z)/18:1(11Z)); CDP-DG(16:1(9Z)/16:1(9Z)); CL(16:1(9Z)/16:1(9Z)/16:1(11Z)/18:1(11Z)); Coenzyme A; Cytidine monophosphate; Cytidine triphosphate; Glycerol 3-phosphate; Glycerone phosphate; Hydrogen Ion; NADP; NADPH; PA(16:1(9Z)/16:1(9Z)); PG(16:1(9Z)/16:1(9Z)); PGP(16:1(9Z)/16:1(9Z)); Palmityl-CoA; Phosphate; Pyrophosphate; Water

References:
PMID 24184646